# De Novo Triacylglycerol Biosynthesis TG(19:0/22:0/i-15:0) (SMP0108959, PW110002)

Organism: Bos taurus
Category: Metabolic

## Steps
1. NADH + Dihydroxyacetone phosphate + Hydrogen Ion => NAD + Glycerol 3-phosphate; enzyme: Glycerol-3-phosphate dehydrogenase [NAD(+)], cytoplasmic (GPD1)
2. Nonadecanoyl-CoA + Glycerol 3-phosphate => Coenzyme A + LPA(19:0/0:0); enzyme: Dihydroxyacetone phosphate acyltransferase (GNPAT)
3. Transport: LPA(19:0/0:0) [Mitochondrial Outer Membrane] => LPA(19:0/0:0) [Endoplasmic Reticulum Membrane]
4. Docosanoyl-CoA + LPA(19:0/0:0) => Coenzyme A + PA(19:0/22:0); enzyme: 1-acyl-sn-glycerol-3-phosphate acyltransferase alpha (AGPAT1)
5. PA(19:0/22:0) + Water => Phosphate + DG(19:0/22:0/0:0); enzyme: Lipin 1 (LPIN1)
6. Isopentadecanoyl-CoA + DG(19:0/22:0/0:0) => Coenzyme A + TG(19:0/22:0/i-15:0); enzyme: Diacylglycerol O-acyltransferase 1 (DGAT1)

## Linked pathways
Glycolysis via Dihydroxyacetone phosphate

## Proteins
Glycerol-3-phosphate dehydrogenase [NAD(+)], cytoplasmic (GPD1, Q5EA88); Dihydroxyacetone phosphate acyltransferase (GNPAT, A4IF87); Lipin 1 (LPIN1, E1BPE8); Diacylglycerol O-acyltransferase 1 (DGAT1, Q8MK44); 1-acyl-sn-glycerol-3-phosphate acyltransferase alpha (AGPAT1, Q95JH2)

## Metabolites
Coenzyme A; DG(19:0/22:0/0:0); Dihydroxyacetone phosphate; Docosanoyl-CoA; Glycerol 3-phosphate; Hydrogen Ion; Isopentadecanoyl-CoA; LPA(19:0/0:0); NAD; NADH; Nonadecanoyl-CoA; PA(19:0/22:0); Phosphate; TG(19:0/22:0/i-15:0); Water

## Description
A triglyceride (TG, triacylglycerol, TAG, or triacylglyceride) is an ester derived from glycerol and three fatty acids. Triglycerides are the main constituents of body fat in humans and other animals, as well as vegetable fat. They are also present in the blood to enable the bidirectional transference of adipose fat and blood glucose from the liver, and are a major component of human skin oils (Wikipedia). De novo biosynthesis of triglycerides is also known as the phosphatidic acid pathway, and it is mainly associated with the liver and adipose tissue. All membrane-localized enzymes are coloured dark green in the image. First, dihydroxyacetone phosphate (or glycerone phosphate) from glycolysis is used by the cytosolic enzyme glycerol-3-phosphate dehydrogenase [NAD(+)] to synthesize sn-glycerol 3-phosphate. Second, the mitochondrial outer membrane enzyme glycerol-3-phosphate acyltransferase esterifies an acyl-group to the sn-1 position of sn-glycerol 3-phosphate to form 1-acyl-sn-glycerol 3-phosphate (lysophosphatidic acid or LPA). The next three steps are localized to the endoplasmic reticulum membrane. The enzyme 1-acyl-sn-glycerol-3-phosphate acyltransferase converts LPA into phosphatidic acid (1,2-diacyl-sn-glycerol 3-phosphate) by esterifying an acyl-group to the sn-2 position of the glycerol backbone. Next, magnesium-dependent phosphatidate phosphatase catalyzes the conversion of phosphatidic acid into diacylglycerol. Last, the enzyme diacylglycerol O-acyltransferase synthesizes triacylglycerol from diacylglycerol and a fatty acyl-CoA.